# Cardiolipin Biosynthesis CL(13:0/13:0/i-19:0/i-19:0) (SMP0665960)

Organism: Rattus norvegicus
Category: Metabolite Pathway / Metabolic
Propagated by homology from SMP0225459

## Summary
Cardiolipin (CL) is an important component of the inner mitochondrial membrane where it constitutes about 20% of the total lipid composition. It is essential for the optimal function of numerous enzymes that are involved in mitochondrial energy metabolism (Wikipedia). Cardiolipin biosynthesis occurs mainly in the mitochondria, but there also exists an alternative synthesis route for CDP-diacylglycerol that takes place in the endoplasmic reticulum. This second route may supplement this pathway. All membrane-localized enzymes are coloured dark green in the image. First, dihydroxyacetone phosphate (or glycerone phosphate) from glycolysis is used by the cytosolic enzyme glycerol-3-phosphate dehydrogenase [NAD(+)] to synthesize sn-glycerol 3-phosphate. Second, the mitochondrial outer membrane enzyme glycerol-3-phosphate acyltransferase esterifies an acyl-group to the sn-1 position of sn-glycerol 3-phosphate to form 1-acyl-sn-glycerol 3-phosphate (lysophosphatidic acid or LPA). Third, the enzyme 1-acyl-sn-glycerol-3-phosphate acyltransferase converts LPA into phosphatidic acid (PA or 1,2-diacyl-sn-glycerol 3-phosphate) by esterifying an acyl-group to the sn-2 position of the glycerol backbone. PA is then transferred to the inner mitochondrial membrane to continue cardiolipin synthesis. Fourth, magnesium-dependent phosphatidate cytidylyltransferase catalyzes the conversion of PA into CDP-diacylglycerol. Fifth, CDP-diacylglycerol--glycerol-3-phosphate 3-phosphatidyltransferase synthesizes phosphatidylglycerophosphate (PGP). Sixth, phosphatidylglycerophosphatase and protein-tyrosine phosphatase dephosphorylates PGP to form phosphatidylglycerol (PG). Last, cardiolipin synthase catalyzes the synthesis of cardiolipin by transferring a phosphatidyl group from a second CDP-diacylglycerol to PG. It requires a divalent metal cation cofactor.

## References
PMID 15057822, PMID 22673903, PMID 15489334, PMID 15632090